Transport, Outer Membrane Porin in an organism or community that the file does not name
Subsystem of E. coli iJR904 (bioasp/meneco-pp), a genome-scale metabolic model of an organism or community that the file does not name. It holds 239 reactions.
The model file names no subsystems; reactions are grouped by the subsystem or pathway that their identifiers have in BiGG, VMH, KEGG or MetaCyc, so a group may be only a fragment of its pathway.

- (R)-Propane-1,2-diol [extraorganism] ⇌ (R)-Propane-1,2-diol [periplasm]. (R)-Propane-1,2-diol transport via diffusion (extracellular to periplasm), no gene assigned.
- (S)-Propane-1,2-diol [extraorganism] ⇌ (S)-Propane-1,2-diol [periplasm]. (S)-Propane-1,2-diol transport via diffusion (extracellular to periplasm), no gene assigned.
- 2',3'-Cyclic AMP [extraorganism] ⇌ 2',3'-Cyclic AMP [periplasm]. 23cAMP transport via diffusion (extracellular to periplasm), no gene assigned.
- 2',3'-Cyclic GMP [extraorganism] ⇌ 2',3'-Cyclic GMP [periplasm]. 23cGMP transport via diffusion (extracellular to periplasm), no gene assigned.
- 2',3'-Cyclic UMP [extraorganism] ⇌ 2',3'-Cyclic UMP [periplasm]. 23cUMP transport via diffusion (extracellular to periplasm), no gene assigned.
- 2,3-diaminopropionate [extraorganism] ⇌ 2,3-diaminopropionate [periplasm]. 2,3-diaminopropionate transport via diffusion, no gene assigned.
- Meso-2,6-Diaminoheptanedioate [extraorganism] ⇌ Meso-2,6-Diaminoheptanedioate [periplasm]. Meso-2,6-Diaminoheptanedioate transport via diffusion (extracellular to periplasm), no gene assigned.
- 3,4-Dihydroxyphenylacetaldehyde [extraorganism] ⇌ 3,4-Dihydroxyphenylacetaldehyde [periplasm]. Dihydroxyphenylacetaldehyde transport via diffusion (extracellular to periplasm), no gene assigned.
- 3 AMP C10H12N5O7P [extraorganism] ⇌ 3 AMP C10H12N5O7P [periplasm]. 3AMP transport via diffusion (extracellular to periplasm), no gene assigned.
- 3 CMP C9H12N3O8P [extraorganism] ⇌ 3 CMP C9H12N3O8P [periplasm]. 3CMP transport via diffusion (extracellular to periplasm), no gene assigned.
- Guanosine 3 phosphate C10H12N5O8P [extraorganism] ⇌ Guanosine 3 phosphate C10H12N5O8P [periplasm]. 3GMP transport via diffusion (extracellular to periplasm), no gene assigned.
- 3-Hydroxypropanoate [extraorganism] ⇌ 3-Hydroxypropanoate [periplasm]. 3-hydroxypropionate transport via diffusion (extracellular to periplasm), no gene assigned.
- L-alanine-D-glutamate-meso-2,6-diaminoheptanedioate [extraorganism] ⇌ L-alanine-D-glutamate-meso-2,6-diaminoheptanedioate [periplasm]. LalaDgluMdap (tripeptide) transport via diffusion (extracellular to periplasm), no gene assigned.
- 3 UMP C9H11N2O9P [extraorganism] ⇌ 3 UMP C9H11N2O9P [periplasm]. 3UMP transport via diffusion (extracellular to periplasm), no gene assigned.
- 4-Hydroxyphenylacetaldehyde [extraorganism] ⇌ 4-Hydroxyphenylacetaldehyde [periplasm]. 4-hydroxyphenylacetaldehyde transport via diffusion (extracellular to periplasm), no gene assigned.
- L-alanine-D-glutamate-meso-2,6-diaminoheptanedioate-D-alanine [extraorganism] ⇌ L-alanine-D-glutamate-meso-2,6-diaminoheptanedioate-D-alanine [periplasm]. LalaDgluMdapDala (pentapeptide) transport via diffusion (extracellular to periplasm), no gene assigned.
- 5-Dehydro-D-gluconate [extraorganism] ⇌ 5-Dehydro-D-gluconate [periplasm]. 5-Dehydro-D-gluconate transport via diffusion (extracellular to periplasm), no gene assigned.
- 5-Methylthio-D-ribose [extraorganism] ⇌ 5-Methylthio-D-ribose [periplasm]. 5-Methylthio-D-ribose transport via proton diffusion (extracellular to periplasm), no gene assigned.
- 4-Aminobutanoate [extraorganism] ⇌ 4-Aminobutanoate [periplasm]. 4-aminobutyrate transport via diffusion (extracellular to periplasm), no gene assigned.
- Acetoacetate [extraorganism] ⇌ Acetoacetate [periplasm]. Acetoacetate transport via diffusion (extracellular to periplasm), no gene assigned.
- N-Acetyl-D-galactosamine 1-phosphate [extraorganism] ⇌ N-Acetyl-D-galactosamine 1-phosphate [periplasm]. N-acetyl-D-galactosamine 1-phosphate transport via diffusion (extracellular to periplasm), no gene assigned.
- N-Acetyl-D-galactosamine [extraorganism] ⇌ N-Acetyl-D-galactosamine [periplasm]. N-acetyl-D-galactosamine transport via diffusion (extracellular to periplasm), no gene assigned.
- N-Acetyl-D-glucosamine 1-phosphate [extraorganism] ⇌ N-Acetyl-D-glucosamine 1-phosphate [periplasm]. N-acetyl-D-glucosamine 1-phosphate transport via diffusion (extracellular to periplasm), no gene assigned.
- N-Acetyl-D-glucosamine [extraorganism] ⇌ N-Acetyl-D-glucosamine [periplasm]. N-Acetyl-D-glucosamine transport via diffusion (extracellular to periplasm), no gene assigned.
- N-Acetyl-D-mannosamine [extraorganism] ⇌ N-Acetyl-D-mannosamine [periplasm]. N-acetyl-D-mannosamine transport via diffusion (extracellular to periplasm), no gene assigned.
- N-Acetylmuramate [extraorganism] → N-Acetylmuramate [periplasm]. N-acetylmuramate transport via diffusion (extracellular to periplasm), no gene assigned.
- O-Acetyl-L-serine [extraorganism] ⇌ O-Acetyl-L-serine [periplasm]. O-Acetyl-L-serine transport via diffusion (extracellular to periplasm), no gene assigned.
- Acetate [extraorganism] ⇌ Acetate [periplasm]. Acetate transport via diffusion (extracellular to periplasm), no gene assigned.
- Adenine [extraorganism] ⇌ Adenine [periplasm]. Adenine transport via diffusion (extracellular to periplasm), no gene assigned.
- Agmatine [extraorganism] ⇌ Agmatine [periplasm]. Agmatine transport via diffusion (extracellular to periplasm), no gene assigned.
- 2-Oxoglutarate [extraorganism] ⇌ 2-Oxoglutarate [periplasm]. Alpha-ketoglutarate transport via diffusion (extracellular to periplasm), no gene assigned.
- D-Alanyl-D-alanine [extraorganism] ⇌ D-Alanyl-D-alanine [periplasm]. D-alanyl-D-alanine (DalaDala) transport via diffusion (extracellular to periplasm), no gene assigned.
- ala-L [extraorganism] ⇌ ala-L [periplasm]. L-alanine transport via diffusion (extracellular to periplasm), no gene assigned.
- Allantoin [extraorganism] ⇌ Allantoin [periplasm]. Allantoin transport via diffusion (extracellular to periplasm), no gene assigned.
- all-D [extraorganism] ⇌ all-D [periplasm]. Allose transport via diffusion (extracellular to periplasm), no gene assigned.
- AMP C10H12N5O7P [extraorganism] ⇌ AMP C10H12N5O7P [periplasm]. AMP transport via diffusion (extracellular to periplasm), no gene assigned.
- Arbutin C12H16O7 [extraorganism] → Arbutin C12H16O7 [periplasm]. Arbutin transport via diffusion (extracellular to periplasm), no gene assigned.
- arab-L [extraorganism] ⇌ arab-L [periplasm]. L-arabinose transport via diffusion (extracellular to periplasm), no gene assigned.
- arg-L [extraorganism] ⇌ arg-L [periplasm]. L-arginine transport via diffusion (extracellular to periplasm), no gene assigned.
- ascb-L [extraorganism] ⇌ ascb-L [periplasm]. L-ascorbate transport via diffusion (extracellular to periplasm), no gene assigned.
- asn-L [extraorganism] ⇌ asn-L [periplasm]. L-asparagine transport via diffusion (extracellular to periplasm), no gene assigned.
- Arsenite [extraorganism] ⇌ Arsenite [periplasm]. Arsenite transport via diffusion (extracellular to periplasm), no gene assigned.
- asp-L [extraorganism] ⇌ asp-L [periplasm]. L-aspartate transport via diffusion (extracellular to periplasm), no gene assigned.
- ala-B [extraorganism] ⇌ ala-B [periplasm]. Beta-alanine transport via diffusion (extracellular to periplasm), no gene assigned.
- Biotin [extraorganism] ⇌ Biotin [periplasm]. Biotin transport via diffusion (extracellular to periplasm), no gene assigned.
- Butanesulfonate [extraorganism] ⇌ Butanesulfonate [periplasm]. Butanesulfonate transport via diffusion (extracellular to periplasm), no gene assigned.
- Butyrate (n-C4:0) [extraorganism] ⇌ Butyrate (n-C4:0) [periplasm]. Butyrate transport via diffusion (extracellular to periplasm), no gene assigned.
- Calcium [extraorganism] ⇌ Calcium [periplasm]. Calcium (Ca+2) transport via diffusion (extracellular to periplasm) (EC 3.6.3.8), no gene assigned.
- Cadmium [extraorganism] ⇌ Cadmium [periplasm]. Cadmium (Cd+2) transport via diffusion (extracellular to periplasm), no gene assigned.
- Cys Gly C5H10N2O3S [extraorganism] ⇌ Cys Gly C5H10N2O3S [periplasm]. L-Cysteinylglycine transport via diffusion (extracellular to periplasm), no gene assigned.
- Choline C5H14NO [extraorganism] ⇌ Choline C5H14NO [periplasm]. Choline transport via diffusion (extracellular to periplasm), no gene assigned.
- N,N'-diacetylchitobiose [extraorganism] ⇌ N,N'-diacetylchitobiose [periplasm]. Chitobiose transport via diffusion (extracellular to periplasm), no gene assigned.
- Citrate [extraorganism] ⇌ Citrate [periplasm]. Citrate transport via diffusion (extracellular to periplasm), no gene assigned.
- Chloride [extraorganism] ⇌ Chloride [periplasm]. Chloride (Cl-1) transport via diffusion (extracellular to periplasm), no gene assigned.
- Chloramphenicol [extraorganism] ⇌ Chloramphenicol [periplasm]. Chloramphenicol transport via diffusion (extracellular to periplasm), no gene assigned.
- CO2 [extraorganism] ⇌ CO2 [periplasm]. CO2 transport via diffusion (extracellular to periplasm), no gene assigned.
- Co2+ [extraorganism] ⇌ Co2+ [periplasm]. Cobalt (Co+2) transport via diffusion (extracellular to periplasm), no gene assigned.
- Cytosine [extraorganism] ⇌ Cytosine [periplasm]. Cytosine transport via diffusion (extracellular to periplasm), no gene assigned.
- Copper [extraorganism] ⇌ Copper [periplasm]. Copper (Cu+2) transport via diffusion (extracellular to periplasm), no gene assigned.
- Cu+ [extraorganism] ⇌ Cu+ [periplasm]. Copper (Cu+1) transport via diffusion (extracellular to periplasm), no gene assigned.
- Hydrogen cyanide [extraorganism] ⇌ Hydrogen cyanide [periplasm]. Cyanide transport via diffusion (extracellular to periplasm), no gene assigned.
- Cyanate [extraorganism] ⇌ Cyanate [periplasm]. Cyanate transport via diffusion (extracellular to periplasm), no gene assigned.
- cys-D [extraorganism] ⇌ cys-D [periplasm]. D-cysteine transport via diffusion (extracellular to periplasm), no gene assigned.
- cys-L [extraorganism] ⇌ cys-L [periplasm]. L-cysteine transport via diffusion (extracellular to periplasm), no gene assigned.
- Cytidine [extraorganism] ⇌ Cytidine [periplasm]. Cytidine transport via diffusion (extracellular to periplasm), no gene assigned.
- ala-D [extraorganism] ⇌ ala-D [periplasm]. D-Alanine transport via diffusion (extracellular to periplasm), no gene assigned.
- DAMP C10H12N5O6P [extraorganism] ⇌ DAMP C10H12N5O6P [periplasm]. DAMP transport via diffusion (extracellular to periplasm), no gene assigned.
- 1,5-Diaminopentane [extraorganism] ⇌ 1,5-Diaminopentane [periplasm]. 1,5-Diaminopentane transport via diffusion (extracellular to periplasm), no gene assigned.
- Decanoate (n-C10:0) [extraorganism] ⇌ Decanoate (n-C10:0) [periplasm]. Decanoate transport via diffusion (extracellular to periplasm), no gene assigned.
- DCMP C9H12N3O7P [extraorganism] ⇌ DCMP C9H12N3O7P [periplasm]. DCMP transport via diffusion (extracellular to periplasm), no gene assigned.
- 2-Dehydro-3-deoxy-D-gluconate [extraorganism] ⇌ 2-Dehydro-3-deoxy-D-gluconate [periplasm]. 2-dehydro-3-deoxy-D-gluconate transport via diffusion (extracellular to periplasm), no gene assigned.
- DGMP C10H12N5O7P [extraorganism] ⇌ DGMP C10H12N5O7P [periplasm]. DGMP transport via diffusion (extracellular to periplasm), no gene assigned.
- Deoxyguanosine [extraorganism] ⇌ Deoxyguanosine [periplasm]. Deoxyguanosine transport via diffusion (extracellular to periplasm), no gene assigned.
- Dihydroxyacetone [extraorganism] ⇌ Dihydroxyacetone [periplasm]. Dihydroxyacetone transport via diffusion (extracellular to periplasm), no gene assigned.
- DIMP C10H12N4O7P [extraorganism] ⇌ DIMP C10H12N4O7P [periplasm]. DIMP transport via diffusion (extracellular to periplasm), no gene assigned.
- Deoxyinosine [extraorganism] ⇌ Deoxyinosine [periplasm]. Deoxyinosine transport via diffusion (extracellular to periplasm), no gene assigned.
- Dimethyl sulfide [extraorganism] ⇌ Dimethyl sulfide [periplasm]. Dimethyl sulfide transport via diffusion (extracellular to periplasm), no gene assigned.
- Dopamine [extraorganism] ⇌ Dopamine [periplasm]. Dopamine transport via diffusion (extracellular to periplasm), no gene assigned.
- Doxorubicin [extraorganism] ⇌ Doxorubicin [periplasm]. Doxorubicin transport via diffusion (extracellular to periplasm), no gene assigned.
- ser-D [extraorganism] ⇌ ser-D [periplasm]. D-serine transport via diffusion (extracellular to periplasm), no gene assigned.
- DUMP C9H11N2O8P [extraorganism] ⇌ DUMP C9H11N2O8P [periplasm]. DUMP transport via diffusion (extracellular to periplasm), no gene assigned.
- Ethanolamine [extraorganism] ⇌ Ethanolamine [periplasm]. Ethanolamine transport via diffusion (extracellular), no gene assigned.
- Ethanol [extraorganism] ⇌ Ethanol [periplasm]. Ethanol transport via diffusion (extracellular to periplasm), no gene assigned.
- D-Fructose 6-phosphate [extraorganism] ⇌ D-Fructose 6-phosphate [periplasm]. Fructose 6-phosphate transport via diffusion (extracellular to periplasm), no gene assigned.
- Formaldehyde [extraorganism] ⇌ Formaldehyde [periplasm]. Formaldehyde transport via diffusion (extracellular to periplasm), no gene assigned.
- Fe2+ [extraorganism] ⇌ Fe2+ [periplasm]. Iron (II) transport via diffusion (extracellular to periplasm), no gene assigned.
- Iron (Fe3+) [extraorganism] ⇌ Iron (Fe3+) [periplasm]. Iron (III) transport via diffusion (extracellular to periplasm), no gene assigned.
- Formate [extraorganism] ⇌ Formate [periplasm]. Formate transport via diffusion (extracellular to periplasm), no gene assigned.
- Fructoselysine [extraorganism] ⇌ Fructoselysine [periplasm]. Fructoselysine transporter via diffusion (extracellular), no gene assigned.
- D-Fructose [extraorganism] ⇌ D-Fructose [periplasm]. D-fructose transport via diffusion (extracellular to periplasm), no gene assigned.
- fuc-L [extraorganism] ⇌ fuc-L [periplasm]. L-fucose transport via diffusion (extracellular to periplasm), no gene assigned.
- Fumarate [extraorganism] ⇌ Fumarate [periplasm]. Fumarate transport via diffusion (extracellular to periplasm), no gene assigned.
- Fusidic acid [extraorganism] ⇌ Fusidic acid [periplasm]. Fusidic acid transport via diffusion (extracellular to periplasm), no gene assigned.
- D-Glucose 1-phosphate [extraorganism] ⇌ D-Glucose 1-phosphate [periplasm]. D-glucose 1-phosphate transport via diffusion, no gene assigned.
- Sn-Glycero-3-phosphocholine [extraorganism] ⇌ Sn-Glycero-3-phosphocholine [periplasm]. Glycero-3-phosphocholine transport via diffusion (extracellular to periplasm), no gene assigned.
- Sn-Glycero-3-phosphoethanolamine [extraorganism] ⇌ Sn-Glycero-3-phosphoethanolamine [periplasm]. Glycero-3-phosphoethanolamine transport via diffusion (extracellular to periplasm), no gene assigned.
- Glycerophosphoglycerol [extraorganism] ⇌ Glycerophosphoglycerol [periplasm]. Glycerophoglycerol transport via diffusion (extracellular to periplasm), no gene assigned.
- Sn-Glycero-3-phospho-1-inositol [extraorganism] ⇌ Sn-Glycero-3-phospho-1-inositol [periplasm]. Glycero-3-phospho-1-inositol transport via diffusion (extracellular to periplasm), no gene assigned.
- Glycerophosphoserine [extraorganism] ⇌ Glycerophosphoserine [periplasm]. Glycerophosphserine transport via diffusion (extracellular to periplasm), no gene assigned.
- Alpha-D-Galactose 1-phosphate [extraorganism] ⇌ Alpha-D-Galactose 1-phosphate [periplasm]. D-galactose 1-phosphate transport via diffusion (extracellular to periplasm), no gene assigned.
- gal-bD [extraorganism] ⇌ gal-bD [periplasm]. Beta D-galactose transport via diffusion (extracellular to periplasm), no gene assigned.
- galctn-L [extraorganism] ⇌ galctn-L [periplasm]. L-galactonate transport via diffusion (extracellular to periplasm), no gene assigned.
- galctn-D [extraorganism] ⇌ galctn-D [periplasm]. D-galactonate transport via diffusion (extracellular to periplasm), no gene assigned.
- galct-D [extraorganism] ⇌ galct-D [periplasm]. D-galactarte transport via diffusion (extracellular to periplasm), no gene assigned.
- Galactitol [extraorganism] ⇌ Galactitol [periplasm]. Galactitol transport via diffusion (extracellular to periplasm), no gene assigned.
- D-Galacturonate [extraorganism] ⇌ D-Galacturonate [periplasm]. D-galacturonate transport via diffusion (extracellular to periplasm), no gene assigned.
- D-Galactose [extraorganism] ⇌ D-Galactose [periplasm]. D-galactose transport via diffusion (extracellular to periplasm), no gene assigned.
- D-Glucosamine [extraorganism] ⇌ D-Glucosamine [periplasm]. D-glucosamine transport via diffusion (extracellular to periplasm), no gene assigned.
- Gamma-butyrobetaine [extraorganism] ⇌ Gamma-butyrobetaine [periplasm]. Gamma-butyrobetaine transport via diffusion (extracellular to periplasm), no gene assigned.
- GDP C10H12N5O11P2 [extraorganism] ⇌ GDP C10H12N5O11P2 [periplasm]. GDP transport via diffusion (extracellular to periplasm), no gene assigned.
- D-Gluconate [extraorganism] ⇌ D-Gluconate [periplasm]. D-gluconate transport via diffusion (extracellular to periplasm), no gene assigned.
- D-Glucarate [extraorganism] ⇌ D-Glucarate [periplasm]. D-glucarate transport via diffusion (extracellular to periplasm), no gene assigned.
- D-Glucuronate 1-phosphate [extraorganism] ⇌ D-Glucuronate 1-phosphate [periplasm]. D-glucuronate 1-phosphate transport via diffusion (extracellular to periplasm), no gene assigned.
- D-Glucuronate [extraorganism] ⇌ D-Glucuronate [periplasm]. D-glucuronat transport via diffusion (extracellular to periplasm), no gene assigned.
- glc-D [extraorganism] ⇌ glc-D [periplasm]. Glucose transport via diffusion (extracellular to periplasm), no gene assigned.
- gln-L [extraorganism] ⇌ gln-L [periplasm]. L-glutamine transport via diffusion (extracellular to periplasm), no gene assigned.
- glu-L [extraorganism] ⇌ glu-L [periplasm]. L-glutamate transport via diffusion (extracellular to periplasm), no gene assigned.
- D-Glyceraldehyde [extraorganism] ⇌ D-Glyceraldehyde [periplasm]. Glyceraldehyde transport via diffusion (extracellular to periplasm), no gene assigned.
- Glycine betaine [extraorganism] ⇌ Glycine betaine [periplasm]. Glycine betaine transport via diffusion (extracellular to periplasm), no gene assigned.
- Glycerol 2-phosphate [extraorganism] ⇌ Glycerol 2-phosphate [periplasm]. Glycerol-2-phosphate transport via diffusion (extracellular to periplasm), no gene assigned.
- Glycerol 3-phosphate [extraorganism] ⇌ Glycerol 3-phosphate [periplasm]. Glycerol-3-phosphate transport via diffusion (extracellular to periplasm), no gene assigned.
- (R)-Glycerate [extraorganism] ⇌ (R)-Glycerate [periplasm]. D-glycerate transport via diffusion (extracellular to periplasm), no gene assigned.
- Glycolate C2H3O3 [extraorganism] ⇌ Glycolate C2H3O3 [periplasm]. Glycolate transport via diffusion (extracellular to periplasm), no gene assigned.
- Glycerol [extraorganism] ⇌ Glycerol [periplasm]. Glycerol transport via diffusion (extracellular to periplasm), no gene assigned.
- Glycine [extraorganism] ⇌ Glycine [periplasm]. Glycine transport via diffusion (extracellular to periplasm), no gene assigned.
- GMP C10H12N5O8P [extraorganism] ⇌ GMP C10H12N5O8P [periplasm]. GMP transport via diffusion (extracellular to periplasm), no gene assigned.
- Guanosine [extraorganism] ⇌ Guanosine [periplasm]. Guanosine transport via diffusion (extracellular to periplasm), no gene assigned.
- Oxidized glutathione [extraorganism] ⇌ Oxidized glutathione [periplasm]. Glutathione (ox) transport via diffusion (extracellular to periplasm), no gene assigned.
- Reduced glutathione [extraorganism] ⇌ Reduced glutathione [periplasm]. Glutathione transport via diffusion (extracellular to periplasm), no gene assigned.
- GTP C10H12N5O14P3 [extraorganism] ⇌ GTP C10H12N5O14P3 [periplasm]. GTP transport via diffusion (extracellular to periplasm), no gene assigned.
- Hydrogen peroxide [extraorganism] ⇌ Hydrogen peroxide [periplasm]. Hydrogen peroxide transport via diffusion (external), no gene assigned.
- H2O [extraorganism] ⇌ H2O [periplasm]. H2O transport via diffusion (extracellular to periplasm), no gene assigned.
- Hydrogen sulfide [extraorganism] ⇌ Hydrogen sulfide [periplasm]. H2s transport via diffusion (extracellular to periplasm), no gene assigned.
- Hydrogen [extraorganism] ⇌ Hydrogen [periplasm]. Hydrogen transport via diffusion (extracellular to periplasm), no gene assigned.
- 3-hydroxycinnamic acid [extraorganism] ⇌ 3-hydroxycinnamic acid [periplasm]. 3-hydroxycinnamic acid transport via diffusion (extracellular to periplasm), no gene assigned.
- Mercury charged 2 Hg [extraorganism] ⇌ Mercury charged 2 Hg [periplasm]. Mercury (Hg+2) transport via diffusion (extracellular to periplasm), no gene assigned.
- his-L [extraorganism] ⇌ his-L [periplasm]. L-histidine transport via diffusion (extracellular to periplasm), no gene assigned.
- 3-(3-hydroxy-phenyl)propionate [extraorganism] ⇌ 3-(3-hydroxy-phenyl)propionate [periplasm]. 3-(3-hydroxyphenyl)propionate transport via diffusion (extracellular to periplasm), no gene assigned.
- Hexanoate (n-C6:0) [extraorganism] ⇌ Hexanoate (n-C6:0) [periplasm]. Hexanoate transport via diffusion (extracellular to periplasm), no gene assigned.
- Hypoxanthine [extraorganism] ⇌ Hypoxanthine [periplasm]. Hypoxanthine transport via diffusion (extracellular to periplasm), no gene assigned.
- H+ [extraorganism] ⇌ H+ [periplasm]. Proton transport via diffusion (extracellular to periplasm), no gene assigned.
- ile-L [extraorganism] ⇌ ile-L [periplasm]. L-isoleucine transport via diffusion (extracellular to periplasm), no gene assigned.
- IMP C10H11N4O8P [extraorganism] ⇌ IMP C10H11N4O8P [periplasm]. IMP transport via diffusion (extracellular to periplasm), no gene assigned.
- Myo-Inositol [extraorganism] ⇌ Myo-Inositol [periplasm]. Inositol transport via diffusion (extracellular to periplasm), no gene assigned.
- Isethionic acid [extraorganism] ⇌ Isethionic acid [periplasm]. Isethionate transport via diffusion (extracellular to periplasm), no gene assigned.
- Potassium [extraorganism] ⇌ Potassium [periplasm]. Potassium transport via diffusion (extracellular to periplasm), no gene assigned.
- L-alanine-L-glutamate [extraorganism] ⇌ L-alanine-L-glutamate [periplasm]. L-alanyl-L-glutamate transport via diffusion (extracellular to periplasm), no gene assigned.
- Lactose C12H22O11 [extraorganism] ⇌ Lactose C12H22O11 [periplasm]. Lactose transport via diffusion (extracellular to periplasm), no gene assigned.
- leu-L [extraorganism] ⇌ leu-L [periplasm]. L-leucine transport via diffusion (extracellular to periplasm), no gene assigned.
- lys-L [extraorganism] ⇌ lys-L [periplasm]. L-lysine transport via diffusion (extracellular to periplasm), no gene assigned.
- lyx-L [extraorganism] ⇌ lyx-L [periplasm]. L-Lyxose transport via diffusion (extracellular to periplasm), no gene assigned.
- mal-D [extraorganism] ⇌ mal-D [periplasm]. D-Malate transport via diffusion (extracellular to periplasm), no gene assigned.
- mal-L [extraorganism] ⇌ mal-L [periplasm]. Malate transport via diffusion (extracellular to periplasm), no gene assigned.
- 2(alpha-D-Mannosyl)-D-glycerate [extraorganism] ⇌ 2(alpha-D-Mannosyl)-D-glycerate [periplasm]. 2-O-alpha-mannosyl-D-glycerate transport via diffusion (extracellular to periplasm), no gene assigned.
- D-Mannose [extraorganism] ⇌ D-Mannose [periplasm]. D-mannose transport via diffusion (extracellular to periplasm), no gene assigned.
- Melibiose C12H22O11 [extraorganism] ⇌ Melibiose C12H22O11 [periplasm]. Melibiose transport via diffusion (extracellular to periplasm), no gene assigned.
- met-D [extraorganism] ⇌ met-D [periplasm]. D-methionine transport via diffusion (extracellular to periplasm), no gene assigned.
- metsox-S-L [extraorganism] ⇌ metsox-S-L [periplasm]. L-methionine S-oxide diffusion (extracellular), no gene assigned.
- metsox-R-L [extraorganism] ⇌ metsox-R-L [periplasm]. L-methionine R-oxide diffusion (extracellular), no gene assigned.
- met-L [extraorganism] ⇌ met-L [periplasm]. L-methionine transport via diffusion (extracellular to periplasm), no gene assigned.
- Magnesium [extraorganism] ⇌ Magnesium [periplasm]. Magnesium (Mg+2) transport via diffusion (extracellular to periplasm), no gene assigned.
- Minocycline [extraorganism] ⇌ Minocycline [periplasm]. Minocycline transport via diffusion (extracellular to periplasm), no gene assigned.
- S-Methyl-L-methionine [extraorganism] ⇌ S-Methyl-L-methionine [periplasm]. S-methyl-L-methionine transport via diffusion (extracellular to periplasm), no gene assigned.
- D-Mannitol [extraorganism] ⇌ D-Mannitol [periplasm]. Mannitol transport via diffusion (extracellular to periplasm), no gene assigned.
- Manganese [extraorganism] ⇌ Manganese [periplasm]. Manganese (Mn+2) transport via diffusion (extracellular to periplasm), no gene assigned.
- Molybdate [extraorganism] ⇌ Molybdate [periplasm]. Molybdate transport via diffusion (extracellular to periplasm), no gene assigned.
- Methanesulfonate [extraorganism] ⇌ Methanesulfonate [periplasm]. Methanesulfonate transport via diffusion (extracellular to periplasm), no gene assigned.
- Nitrous oxide [extraorganism] ⇌ Nitrous oxide [periplasm]. Nitrious oxide transport via diffusion (extracellular to periplasm), no gene assigned.
- Nicotinate [extraorganism] ⇌ Nicotinate [periplasm]. Nicotinic acid transport via diffusion (extracellular to periplasm), no gene assigned.
- Sodium [extraorganism] ⇌ Sodium [periplasm]. Sodium transport via diffusion (extracellular to periplasm), no gene assigned.
- Nickel [extraorganism] ⇌ Nickel [periplasm]. Nickel transport via diffusion (extracellular to periplasm), no gene assigned.
- NMN C11H14N2O8P [extraorganism] ⇌ NMN C11H14N2O8P [periplasm]. NMN transport via diffusion (extracellular to periplasm), no gene assigned.
- Nitrite [extraorganism] ⇌ Nitrite [periplasm]. Nitrite transport via diffusion (extracellular to periplasm), no gene assigned.
- Nitrate [extraorganism] ⇌ Nitrate [periplasm]. Nitrate transport via diffusion (extracellular to periplasm), no gene assigned.
- Nitric oxide [extraorganism] ⇌ Nitric oxide [periplasm]. Nitric oxide transport via diffusion (extracellular to periplasm), no gene assigned.
- Superoxide anion [extraorganism] ⇌ Superoxide anion [periplasm]. Superoxide anion transport via diffusion (extracellular to periplasm), no gene assigned.
- O2 [extraorganism] ⇌ O2 [periplasm]. Oxygen transport via diffusion (extracellular to periplasm), no gene assigned.
- Octanoate (n-C8:0) [extraorganism] ⇌ Octanoate (n-C8:0) [periplasm]. Octanoate transport via diffusion (extracellular to periplasm), no gene assigned.
- Ornithine [extraorganism] ⇌ Ornithine [periplasm]. Ornithine transport via diffusion (extracellular to periplasm), no gene assigned.
- Orotate C5H3N2O4 [extraorganism] ⇌ Orotate C5H3N2O4 [periplasm]. Orotate transport via diffusion (extracellular to periplasm), no gene assigned.
- Phenethylamine [extraorganism] ⇌ Phenethylamine [periplasm]. Phenethylamine transport via diffusion (extracellular to periplasm), no gene assigned.
- phe-L [extraorganism] ⇌ phe-L [periplasm]. L-phenylalanine transport via diffusion (extracellular to periplasm), no gene assigned.
- Phosphate [extraorganism] ⇌ Phosphate [periplasm]. Phosphate transport via diffusion (extracellular to periplasm), no gene assigned.
- (R)-Pantothenate [extraorganism] ⇌ (R)-Pantothenate [periplasm]. Pantothenate transport via diffusion (extracellular to periplasm), no gene assigned.
- Propanal [extraorganism] ⇌ Propanal [periplasm]. Propanal transport via diffusion (extracellular to periplasm), no gene assigned.
- Propionate (n-C3:0) [extraorganism] ⇌ Propionate (n-C3:0) [periplasm]. Propionate transport via diffusion, no gene assigned.
- Phenylpropanoate [extraorganism] ⇌ Phenylpropanoate [periplasm]. 3-phenylpropionate transport via diffusion (extracellular to periplasm), no gene assigned.
- Phosphonate [extraorganism] ⇌ Phosphonate [periplasm]. Phosphonate transport via diffusion (extracellular to periplasm), no gene assigned.
- L-Prolinylglycine [extraorganism] ⇌ L-Prolinylglycine [periplasm]. L-Prolinylglycine transport via diffusion (extracellular to periplasm), no gene assigned.
- pro-L [extraorganism] ⇌ pro-L [periplasm]. L-proline transport via diffusion (extracellular to periplasm), no gene assigned.
- Psicoselysine [extraorganism] ⇌ Psicoselysine [periplasm]. Psicoselysine transporter via diffusion (extracellular), no gene assigned.
- pser-L [extraorganism] ⇌ pser-L [periplasm]. Phospho-L-serine transport via diffusion (extracellular to periplasm), no gene assigned.
- Putrescine [extraorganism] ⇌ Putrescine [periplasm]. Putrescine transport via diffusion (extracellular to periplasm), no gene assigned.
- Pyridoxamine [extraorganism] ⇌ Pyridoxamine [periplasm]. Pyridoxamine transport via diffusion (extracellular), no gene assigned.
- Pyridoxine [extraorganism] ⇌ Pyridoxine [periplasm]. Pyridoxine transport via diffusion (extracellular), no gene assigned.
- Pyridoxal [extraorganism] ⇌ Pyridoxal [periplasm]. Pyridoxal transport via diffusion (extracellular), no gene assigned.
- Pyruvate [extraorganism] ⇌ Pyruvate [periplasm]. Pyruvate transport via diffusion (extracellular to periplasm), no gene assigned.
- Alpha-D-Ribose 5-phosphate [extraorganism] ⇌ Alpha-D-Ribose 5-phosphate [periplasm]. Ribose 5-phosphate transport via diffusion (extracellular to periplasm), no gene assigned.
- L-Rhamnose [extraorganism] ⇌ L-Rhamnose [periplasm]. L-rhamnose transport via diffusion (extracellular to periplasm), no gene assigned.
- sbt-D [extraorganism] ⇌ sbt-D [periplasm]. D-sorbitol transport via diffusion (extracellular to periplasm), no gene assigned.
- Selenate [extraorganism] ⇌ Selenate [periplasm]. Selenate transport via diffusion (extracellular to periplasm), no gene assigned.
- ser-L [extraorganism] ⇌ ser-L [periplasm]. L-serine transport via diffusion (extracellular to periplasm), no gene assigned.
- Shikimate [extraorganism] ⇌ Shikimate [periplasm]. Shikimate transport via diffusion (extracellular to periplasm), no gene assigned.
- Selenite [extraorganism] ⇌ Selenite [periplasm]. Selenite transport via diffusion (extracellular to periplasm), no gene assigned.
- Sulfur dioxide [extraorganism] ⇌ Sulfur dioxide [periplasm]. SO2 transport via diffusion (extracellular to periplasm), no gene assigned.
- Sulfite [extraorganism] ⇌ Sulfite [periplasm]. Sulfite transport via diffusion (extracellular to periplasm), no gene assigned.
- Sulfate [extraorganism] ⇌ Sulfate [periplasm]. Sulfate transport via diffusion (extracellular to periplasm), no gene assigned.
- Spermidine [extraorganism] ⇌ Spermidine [periplasm]. Spermidine transport via diffusion (extracellular to periplasm), no gene assigned.
- Succinate [extraorganism] ⇌ Succinate [periplasm]. Succinate transport via diffusion (extracellular to periplasm), no gene assigned.
- tartr-D [extraorganism] ⇌ tartr-D [periplasm]. D-tartrate transport via diffusion (extracellular to periplasm), no gene assigned.
- tartr-L [extraorganism] ⇌ tartr-L [periplasm]. Tartrate transport via diffusion (extracellular to periplasm), no gene assigned.
- Taurine C2H7NO3S [extraorganism] ⇌ Taurine C2H7NO3S [periplasm]. Taurine transport via diffusion (extracellular to periplasm), no gene assigned.
- Thiocyanate [extraorganism] ⇌ Thiocyanate [periplasm]. Thiocyanate transport via diffusion (extracellular to periplasm), no gene assigned.
- Thymidine C10H14N2O5 [extraorganism] ⇌ Thymidine C10H14N2O5 [periplasm]. Thymidine transport via diffusion (extracellular to periplasm), no gene assigned.
- Thiamin [extraorganism] ⇌ Thiamin [periplasm]. Thiamine transport via diffusion (extracellular to periplasm), no gene assigned.
- L-Threonine O-3-phosphate [extraorganism] ⇌ L-Threonine O-3-phosphate [periplasm]. Phospho-L-threonine transport via diffusion (extracellular to periplasm), no gene assigned.
- thr-L [extraorganism] ⇌ thr-L [periplasm]. L-threonine transport via diffusion (extracellular to periplasm), no gene assigned.
- Trimethylamine N-oxide [extraorganism] ⇌ Trimethylamine N-oxide [periplasm]. Trimethylamine N-oxide transport via diffusion (extracellular to periplasm), no gene assigned.
- Trimethylamine [extraorganism] ⇌ Trimethylamine [periplasm]. Trimethylamine transport via diffusion (extracellular to periplasm), no gene assigned.
- Trehalose [extraorganism] ⇌ Trehalose [periplasm]. Trehalose transport via diffusion (extracellular to periplasm), no gene assigned.
- trp-L [extraorganism] ⇌ trp-L [periplasm]. L-tryptophan transport via diffusion (extracellular to periplasm), no gene assigned.
- Thiosulfate [extraorganism] ⇌ Thiosulfate [periplasm]. Thiosulfate transport via diffusion (extracellular to periplasm), no gene assigned.
- Tungstate [extraorganism] ⇌ Tungstate [periplasm]. Tungstate transport via diffusion (extracellular to periplasm), no gene assigned.
- Phosphotyrosine [extraorganism] ⇌ Phosphotyrosine [periplasm]. Phopho-L-tyrosine transport via diffusion (extracellular to periplasm), no gene assigned.
- tyr-L [extraorganism] ⇌ tyr-L [periplasm]. L-tyrosine transport via diffusion (extracellular to periplasm), no gene assigned.
- UDP-N-acetyl-D-glucosamine [extraorganism] ⇌ UDP-N-acetyl-D-glucosamine [periplasm]. UDP-N-acetyl-D-glucosamine transport via diffusion (extracellular to periplasm), no gene assigned.
- UDP-N-acetyl-D-galactosamine [extraorganism] ⇌ UDP-N-acetyl-D-galactosamine [periplasm]. UDP-N-acetyl-D-galactosamine transport via diffusion (extracellular to periplasm), no gene assigned.
- UDPgalactose [extraorganism] ⇌ UDPgalactose [periplasm]. UDPgalactose transport via diffusion (extracellular to periplasm), no gene assigned.
- UDP-D-glucuronate [extraorganism] ⇌ UDP-D-glucuronate [periplasm]. UDP-D-glucuronate transport via diffusion (extracellular to periplasm), no gene assigned.
- UDPglucose [extraorganism] ⇌ UDPglucose [periplasm]. UDPglucose transport via diffusion (extracellular to periplasm), no gene assigned.
- UMP C9H11N2O9P [extraorganism] ⇌ UMP C9H11N2O9P [periplasm]. UMP transport via diffusion (extracellular to periplasm), no gene assigned.
- Urea CH4N2O [extraorganism] ⇌ Urea CH4N2O [periplasm]. Urea transport via diffusion (extracellular to periplasm), no gene assigned.
- val-L [extraorganism] ⇌ val-L [periplasm]. L-valine transport via diffusion (extracellular to periplasm), no gene assigned.
- Xanthine [extraorganism] ⇌ Xanthine [periplasm]. Xanthine transport via diffusion (extracellular to periplasm), no gene assigned.
- Xanthosine 5'-phosphate [extraorganism] ⇌ Xanthosine 5'-phosphate [periplasm]. XMP transport via diffusion (extracellular to periplasm), no gene assigned.
- Xanthosine [extraorganism] ⇌ Xanthosine [periplasm]. Xanthosine transport via diffusion (extracellular to periplasm), no gene assigned.
- xylu-L [extraorganism] ⇌ xylu-L [periplasm]. L-xylulose transport via diffusion (extracellular to periplasm), no gene assigned.
- xyl-D [extraorganism] ⇌ xyl-D [periplasm]. D-xylose transport via diffusion (extracellular to periplasm), no gene assigned.
- Zinc [extraorganism] ⇌ Zinc [periplasm]. Zinc (Zn+2) transport via diffusion (extracellular to periplasm), no gene assigned.